A KEGG organism pathway
Organism: Mycobacterium tuberculosis Erdman = ATCC 35801 (Prokaryotes > Bacteria > Actinomycetota > Mycobacterium)
Genes are placed on KEGG's reference pathway by orthology. The organism may not use every step.

## Reactions
Sedoheptulose 7-phosphate <=> D-glycero-beta-D-manno-Heptose 7-phosphate (R05645, EC 5.3.1.28). Catalysed by D-sedoheptulose 7-phosphate isomerase: gmhA (ERDMAN_0131).
Sedoheptulose 7-phosphate <=> D-glycero-alpha-D-manno-Heptose 7-phosphate (R09769, EC 5.3.1.28). Catalysed by D-sedoheptulose 7-phosphate isomerase: gmhA.
D-glycero-alpha-D-manno-Heptose 7-phosphate => D-glycero-alpha-D-manno-Heptose 1,7-bisphosphate. D-glycero-alpha-D-manno-Heptose 7-phosphate + ATP <=> D-glycero-alpha-D-manno-Heptose 1,7-bisphosphate + ADP (R09770, EC 2.7.1.168). Catalysed by D-glycero-alpha-D-manno-heptose-7-phosphate kinase: hddA (ERDMAN_0133).

The pathway described above: Lipopolysaccharide biosynthesis - Mycobacterium tuberculosis Erdman = ATCC 35801
KEGG pathway mtn00540
Class: Metabolism > Glycan biosynthesis and metabolism
